Alternate Carbon, Levulinate Metabolism in an organism or community that the file does not name
Subsystem of SRR9205712.asm1 (Gibbons-Lab/2021_microbiome_course_data), a genome-scale metabolic model of an organism or community that the file does not name. It holds 7 reactions and 2 genes.
The model file names no subsystems; reactions are grouped by the subsystem or pathway that their identifiers have in BiGG, VMH, KEGG or MetaCyc, so a group may be only a fragment of its pathway.

1. Levulinate CoA ligase
   4 Oxopentanoate + ATP + CoA => 4 Oxopentanoyl CoA + AMP + Diphosphate  (cytosol)
   Genes: k141_3_421

2. 4 Oxopentanoyl CoA 4 dehydrogenase (NAD)
   4 Oxopentanoyl CoA + H+ + NADH => 4 Hydroxypentanoyl CoA + NAD+  (cytosol)
   Genes: k141_5_89

3. 4 Hydroxypentanoyl CoA kinase
   4 Hydroxypentanoyl CoA + ATP => 4 Phosphooxypentanoyl CoA + ADP + H+  (cytosol)

4. 4 (Phosphooxy pentanoyl CoA mutase
   4 Phosphooxypentanoyl CoA => 3 Pentenoyl CoA + Phosphate  (cytosol)

5. 4 (Phosphooxy pentanoyl CoA mutase
   3 Pentenoyl CoA <=> 2 Pentenoyl CoA  (cytosol)

6. 4 (Phosphooxy pentanoyl CoA mutase
   2 Pentenoyl CoA + H2O => 3-Hydroxypentoyl-CoA  (cytosol)

7. 4 Oxopentanoyl CoA 4 dehydrogenase (NADP)
   4 Oxopentanoyl CoA + H+ + NADPH => 4 Hydroxypentanoyl CoA + NADP+  (cytosol)
   Genes: k141_5_89

Genes: k141_5_89, k141_3_421